azospira_genomic (mishakula-group/community_sampling): purine ribonucleosides degradation
Organism: an organism or community that the file does not name
16 reactions and 2 genes.
The model file names no subsystems; reactions are grouped by the subsystem or pathway that their identifiers have in BiGG, VMH, KEGG or MetaCyc, so a group may be only a fragment of its pathway.

1. Adenosine:phosphate alpha-D-ribosyltransferase, EC 2.4.2.1
   Phosphate0 [oryzae_c] + Adenosine0 [oryzae_c] + 0.01 oryzae_PUNP1_oryzae_c upper bound [fraction_reaction] <=> Adenine0 [oryzae_c] + Ribose 1-phosphate0 [oryzae_c] + 0.01 oryzae_PUNP1_oryzae_c lower bound [fraction_reaction]
   Genes: oryzae_NC_016616_1_2683245_2683955

2. Deoxyadenosine:orthophosphate ribosyltransferase, EC 2.4.2.1
   Phosphate0 [oryzae_c] + Deoxyadenosine0 [oryzae_c] + 0.01 oryzae_PUNP2_oryzae_c upper bound [fraction_reaction] <=> Adenine0 [oryzae_c] + deoxyribose-1-phosphate0 [oryzae_c] + 0.01 oryzae_PUNP2_oryzae_c lower bound [fraction_reaction]
   Genes: oryzae_NC_016616_1_2683245_2683955

3. Deoxyguanosine:orthophosphate ribosyltransferase, EC 2.4.2.1
   Phosphate0 [oryzae_c] + Deoxyguanosine0 [oryzae_c] + 0.01 oryzae_PUNP4_oryzae_c upper bound [fraction_reaction] <=> Guanine0 [oryzae_c] + deoxyribose-1-phosphate0 [oryzae_c] + 0.01 oryzae_PUNP4_oryzae_c lower bound [fraction_reaction]
   Genes: oryzae_NC_016616_1_2683245_2683955

4. deoxyuridine:orthophosphate 2-deoxy-D-ribosyltransferase, EC 2.4.2.1
   Phosphate0 [oryzae_c] + Deoxyuridine0 [oryzae_c] + 0.01 oryzae_DURIPP_oryzae_c upper bound [fraction_reaction] <=> Uracil0 [oryzae_c] + deoxyribose-1-phosphate0 [oryzae_c] + 0.01 oryzae_DURIPP_oryzae_c lower bound [fraction_reaction]
   Genes: oryzae_NC_016616_1_2683245_2683955

5. Deoxyinosine:orthophosphate ribosyltransferase, EC 2.4.2.1
   Phosphate0 [oryzae_c] + Deoxyinosine0 [oryzae_c] + 0.01 oryzae_PUNP6_oryzae_c upper bound [fraction_reaction] <=> HYXN0 [oryzae_c] + deoxyribose-1-phosphate0 [oryzae_c] + 0.01 oryzae_PUNP6_oryzae_c lower bound [fraction_reaction]
   Genes: oryzae_NC_016616_1_2683245_2683955

6. 2-deoxy-D-ribose 1-phosphate 1,5-phosphomutase, EC 5.4.2.7, 2.7.5.6
   deoxyribose-1-phosphate0 [oryzae_c] + 0.01 oryzae_PPM2_oryzae_c upper bound [fraction_reaction] <=> deoxyribose-5-phosphate0 [oryzae_c] + 0.01 oryzae_PPM2_oryzae_c lower bound [fraction_reaction]

7. inosine:phosphate alpha-D-ribosyltransferase, EC 2.4.2.1
   Phosphate0 [oryzae_c] + Inosine0 [oryzae_c] + 0.01 oryzae_PUNP5_oryzae_c upper bound [fraction_reaction] <=> Ribose 1-phosphate0 [oryzae_c] + HYXN0 [oryzae_c] + 0.01 oryzae_PUNP5_oryzae_c lower bound [fraction_reaction]
   Genes: oryzae_NC_016616_1_2683245_2683955

8. D-Ribose 1,5-phosphomutase, EC 5.4.2.2, 2.7.5.1
   Ribose 1-phosphate0 [oryzae_c] + 0.01 oryzae_rxn00778_oryzae_c0_oryzae_c upper bound [fraction_reaction] <=> ribose-5-phosphate0 [oryzae_c] + 0.01 oryzae_rxn00778_oryzae_c0_oryzae_c lower bound [fraction_reaction]
   Genes: oryzae_NC_016616_1_3582786_3584171

9. guanosine:phosphate alpha-D-ribosyltransferase, EC 2.4.2.1
   Phosphate0 [oryzae_c] + Guanosine0 [oryzae_c] + 0.01 oryzae_PUNP3_oryzae_c upper bound [fraction_reaction] <=> Ribose 1-phosphate0 [oryzae_c] + Guanine0 [oryzae_c] + 0.01 oryzae_PUNP3_oryzae_c lower bound [fraction_reaction]
   Genes: oryzae_NC_016616_1_2683245_2683955

10. purine-nucleoside:phosphate ribosyltransferase, EC 2.4.2.1
   Phosphate0 [oryzae_c] + Nebularine0 [oryzae_c] + 0.01 oryzae_PUNP8_oryzae_c upper bound [fraction_reaction] <=> Ribose 1-phosphate0 [oryzae_c] + Purine0 [oryzae_c] + 0.01 oryzae_PUNP8_oryzae_c lower bound [fraction_reaction]
   Genes: oryzae_NC_016616_1_2683245_2683955

11. D-Ribose 1,5-phosphomutase, EC 5.4.2.2, 2.7.5.1
   Ribose 1-phosphate0 [oryzae_c] + 0.01 oryzae_rxn15115_oryzae_c0_oryzae_c upper bound [fraction_reaction] <=> alpha-D-Ribose 5-phosphate0 [oryzae_c] + 0.01 oryzae_rxn15115_oryzae_c0_oryzae_c lower bound [fraction_reaction]
   Genes: oryzae_NC_016616_1_3582786_3584171

12. N-Ribosylnicotinamide:orthophosphate ribosyltransferase, EC 2.4.2.1
   Phosphate0 [oryzae_c] + N-Ribosylnicotinamide0 [oryzae_c] + 0.01 oryzae_PNP_oryzae_c upper bound [fraction_reaction] => H+0 [oryzae_c] + Ribose 1-phosphate0 [oryzae_c] + Nicotinamide0 [oryzae_c]
   Genes: oryzae_NC_016616_1_2683245_2683955

13. Adenosine aminohydrolase, EC 3.5.4.4
   H2O0 [oryzae_c] + H+0 [oryzae_c] + Adenosine0 [oryzae_c] + 0.01 oryzae_ADA_oryzae_c upper bound [fraction_reaction] => NH30 [oryzae_c] + Inosine0 [oryzae_c]
   Genes: oryzae_NC_016616_1_2683245_2683955

14. Deoxyadenosine aminohydrolase, EC 3.5.4.4
   H2O0 [oryzae_c] + H+0 [oryzae_c] + Deoxyadenosine0 [oryzae_c] + 0.01 oryzae_DADA_oryzae_c upper bound [fraction_reaction] => NH30 [oryzae_c] + Deoxyinosine0 [oryzae_c]
   Genes: oryzae_NC_016616_1_2683245_2683955

15. Nicotinate D-ribonucleoside:orthophosphate ribosyltransferase, EC 2.4.2.1
   Phosphate0 [oryzae_c] + Nicotinate D-ribonucleoside0 [oryzae_c] + 0.01 oryzae_NP1_oryzae_c upper bound [fraction_reaction] => H+0 [oryzae_c] + Ribose 1-phosphate0 [oryzae_c] + Niacin0 [oryzae_c]
   Genes: oryzae_NC_016616_1_2683245_2683955

16. Xanthosine:orthophosphate ribosyltransferase, EC 2.4.2.1
   Phosphate0 [oryzae_c] + Xanthosine0 [oryzae_c] + 0.01 oryzae_PUNP7_oryzae_c upper bound [fraction_reaction] => Ribose 1-phosphate0 [oryzae_c] + XAN0 [oryzae_c]
   Genes: oryzae_NC_016616_1_2683245_2683955